One subsystem of Model Exported from COBRA Toolbox (emilpaulitz/PCM), a genome-scale metabolic model of an organism or community that the file does not name: 6 reactions and 14 genes.

1. isopentenyl-diphosphate Delta3-Delta2-isomerase, EC 5.3.3.2
   [PR0101] Isopentenyl_diphosphate <-> Dimethylallyl_diphosphate  (chloroplast)
   Genes: LOC119992179 or LOC120007948 or lcl_NC_052253.1_prot_XP_038694770.1_25

2. 1-deoxy-D-xylulose-5-phosphate_isomeroreductase, EC 1.1.1.267
   NADP+ + 2-C-Methyl-D-erythritol_4-phosphate <-> NADPH + H+, proton + 1-Deoxy-D-xylulose_5-phosphate  (chloroplast)
   Genes: LOC119984402

3. 1-deoxy-D-xylulose-5-phosphate_synthase, EC 2.2.1.7
   Pyruvate + H+, proton + Glyceraldehyde 3-phosphate -> CO2, carbon dioxide + 1-Deoxy-D-xylulose_5-phosphate  (chloroplast)
   Genes: LOC119986406 or LOC119996432 or lcl_NC_052244.1_prot_XP_038721195.1_2609 or lcl_NC_052244.1_prot_XP_038721197.1_2610 or lcl_NC_052245.1_prot_XP_038722263.1_1769 or lcl_NC_052245.1_prot_XP_038722264.1_1770

4. 2-C-methyl-D-erythritol 4-phosphate cytidylyltransferase, EC 2.7.7.60
   Cytidine triphosphate + H+, proton + 2-C-Methyl-D-erythritol_4-phosphate <-> Diphosphate, Pyrophosphate + 4-Cytidine_5-diphospho-2-C-methyl-D-erythritol  (chloroplast)

5. CDP-ME_kinase, EC 2.7.1.148
   Adenosine 5-triphosphate + 4-Cytidine_5-diphospho-2-C-methyl-D-erythritol -> Adenosine 5-diphosphate + H+, proton + 2-Phospho-4-cytidine_5-diphospho-2-C-methyl-D-erythritol  (chloroplast)
   Genes: LOC119991069 or LOC120011588

6. 2-Phospho-4-(cytidine 5'-diphospho)-2-C-methyl-D-erythritol CMP-lyase (cyclizing), EC 4.6.1.12
   2-Phospho-4-cytidine_5-diphospho-2-C-methyl-D-erythritol -> Cytidine 5-monophosphate + 2-C-Methyl-D-erythritol 2 4-cyclodiphosphate  (chloroplast)
   Genes: LOC119986503 or lcl_NC_052251.1_prot_XP_038687006.1_748

Genes: LOC119992179, LOC120007948, lcl_NC_052253.1_prot_XP_038694770.1_25, LOC119986503, lcl_NC_052251.1_prot_XP_038687006.1_748, LOC119986406, LOC119996432, lcl_NC_052244.1_prot_XP_038721195.1_2609, lcl_NC_052244.1_prot_XP_038721197.1_2610, lcl_NC_052245.1_prot_XP_038722263.1_1769, lcl_NC_052245.1_prot_XP_038722264.1_1770, LOC119984402, LOC119991069, LOC120011588

Subsystem: MetaCyc:methylerythritol phosphate pathway I